One subsystem of sve_target_model_sco_complete (kaist-sbml/gem), a genome-scale metabolic model of an organism or community that the file does not name: 35 reactions and 70 genes.

reaction | equation | compartment | EC | gene rule | PMID
L-4-hydroxyglutamate semialdehyde dehydrogenase | NAD+ + L-4-Hydroxyglutamate semialdehyde + H2O -> 2 H+ + L-erythro-4-Hydroxyglutamate + NADH | cytoplasm | 1.2.1, 1.2.1.88 | SVEN_RS25780 | -
L-erythro-4-Hydroxyglutamate:2-oxoglutarate aminotransferase | 2-Oxoglutarate + L-erythro-4-Hydroxyglutamate -> L-Glutamate + 4-Hydroxy-2-oxoglutarate | cytoplasm | 2.6.1.23 | SVEN_RS23155 or SVEN_RS07920 or SVEN_RS21525 or SVEN_RS16920 | -
2-dehydro-3-deoxy-phosphogluconate aldolase | 4-Hydroxy-2-oxoglutarate <-> Glyoxylate + Pyruvate | cytoplasm | 4.1.3.16, 4.1.3.42 | SCO0852 or SVEN_RS09780 or SCO3495 | -
N-acetylglutamate synthase | Acetyl-CoA + L-Glutamate -> H+ + CoA + N-Acetyl-L-glutamate | cytoplasm | 2.3.1.1 | SVEN_RS05735 or SVEN_RS35005 | -
acetylglutamate kinase | N-Acetyl-L-glutamate + ATP -> ADP + N-Acetyl-L-glutamyl 5-phosphate | cytoplasm | 2.7.2.8 | SVEN_RS35000 or SVEN_RS05730 | -
N-acetyl-g-glutamyl-phosphate reductase | N-Acetyl-L-glutamate 5-semialdehyde + Phosphate + NADP+ <-> N-Acetyl-L-glutamyl 5-phosphate + H+ + NADPH | cytoplasm | 1.2.1.38 | SVEN_RS05740 or SVEN_RS35010 | -
ornithine transacetylase | L-Glutamate + N2-Acetyl-L-ornithine <-> Ornithine + N-Acetyl-L-glutamate | cytoplasm | 2.3.1.35 | SVEN_RS05735 or SVEN_RS35005 | -
ornithine carbamoyltransferase (irreversible) | Ornithine + Carbamoyl phosphate -> Phosphate + H+ + L-Citrulline | cytoplasm | - | SVEN_RS28770 | -
argininosuccinate synthase | L-Citrulline + L-Aspartate + ATP -> Diphosphate + H+ + AMP + N(omega)-(L-Arginino)succinate | cytoplasm | 6.3.4.5 | SVEN_RS05745 | -
argininosuccinate lyase | N(omega)-(L-Arginino)succinate <-> Fumarate + L-Arginine | cytoplasm | 4.3.2.1 | SVEN_RS05710 | -
Arginine Deiminase | L-Arginine + H2O -> L-Citrulline + Ammonium | cytoplasm | - | SVEN_RS35190 or SVEN_RS28765 | -
Ornithine Decarboxylase | H+ + Ornithine -> CO2 + Putrescine | cytoplasm | 4.1.1.17 | SCO6035 | -
Putrescine Transaminase | 2-Oxoglutarate + Putrescine -> L-Glutamate + 4-Aminobutanal | cytoplasm | 2.6.1.29, 2.6.1.82 | SVEN_RS27175 or SVEN_RS05725 or SVEN_RS26385 or SVEN_RS31975 or SVEN_RS34995 or SVEN_RS24265 or SVEN_RS01080 or SVEN_RS16710 or SVEN_RS26500 or SVEN_RS30585 or SVEN_RS22390 | -
Aminobutyraldehyde dehydrogenase | NAD+ + 4-Aminobutanal + H2O -> 2 H+ + NADH + 4-Aminobutanoate | cytoplasm | 1.2.1.-, 1.2.1.19, 1.2.1.3 | SVEN_RS26395 or SVEN_RS10005 or SVEN_RS35375 or SVEN_RS05885 or SVEN_RS06470 or SVEN_RS12415 or SVEN_RS22155 or SVEN_RS01540 or SVEN_RS22740 or SVEN_RS00585 or SVEN_RS27650 or SVEN_RS26525 or SVEN_RS00940 or SVEN_RS16190 or SVEN_RS02380 or SVEN_RS33565 or SVEN_RS15285 or SVEN_RS26455 | -
4-aminobutyrate transaminase | 4-Aminobutanoate + 2-Oxoglutarate -> L-Glutamate + Succinic semialdehyde | cytoplasm | 2.6.1.19 | SVEN_RS27175 or SVEN_RS05725 or SVEN_RS26385 or SVEN_RS31975 or SVEN_RS34995 or SVEN_RS24265 or SVEN_RS01080 or SVEN_RS16710 or SVEN_RS26500 or SVEN_RS30585 or SVEN_RS22390 | -
acetylornithine transaminase | 2-Oxoglutarate + N2-Acetyl-L-ornithine <-> N-Acetyl-L-glutamate 5-semialdehyde + L-Glutamate | cytoplasm | 2.6.1.11 | SVEN_RS27175 or SVEN_RS05725 or SVEN_RS31975 or SVEN_RS34995 or SVEN_RS01080 or SVEN_RS26500 or SVEN_RS30585 or SVEN_RS22390 | -
glutamate 5-kinase | L-Glutamate + ATP -> L-Glutamate 5-phosphate + ADP | cytoplasm | 2.7.2.11 | SVEN_RS11660 | -
glutamate-5-semialdehyde dehydrogenase | L-Glutamate 5-phosphate + NADPH + H+ -> Phosphate + L-Glutamate 5-semialdehyde + NADP+ | cytoplasm | 1.2.1.41 | SVEN_RS11650 | -
L-glutamate 5-semialdehyde dehydratase (spontaneous) | L-Glutamate 5-semialdehyde -> H+ + H2O + 1-Pyrroline-5-carboxylate | cytoplasm | - | none (spontaneous) | -
1-pyrroline-5-carboxylate dehydrogenase | NAD+ + 1-Pyrroline-5-carboxylate + 2 H2O -> L-Glutamate + H+ + NADH | cytoplasm | 1.2.1.88, 1.5.1.12 | SVEN_RS25780 | -
pyrroline-5-carboxylate reductase | 1-Pyrroline-5-carboxylate + NADPH + 2 H+ -> L-Proline + NADP+ | cytoplasm | 1.5.1.2 | SVEN_RS15820 | -
L-Glutamate 5-semialdehyde:NAD+ oxidoreductase | NAD+ + L-Glutamate 5-semialdehyde + H2O -> 2 H+ + L-Glutamate + NADH | cytoplasm | 1.2.1.88, 1.5.1.12 | SVEN_RS25780 | -
succinate-semialdehyde dehydrogenase (NADP) | NADP+ + Succinic semialdehyde + H2O -> 2 H+ + Succinate + NADPH | cytoplasm | 1.2.1.16, 1.2.1.79 | SVEN_RS26395 or SVEN_RS10005 or SVEN_RS35375 or SVEN_RS05885 or SVEN_RS06470 or SVEN_RS12415 or SVEN_RS22155 or SVEN_RS01540 or SVEN_RS22740 or SVEN_RS00585 or SVEN_RS27650 or SVEN_RS26525 or SVEN_RS00940 or SVEN_RS16190 or SVEN_RS02380 or SVEN_RS33565 or SVEN_RS15285 or SVEN_RS26455 or SVEN_RS26395 or SVEN_RS10005 or SVEN_RS35375 or SVEN_RS05885 or SVEN_RS06470 or SVEN_RS12415 or SVEN_RS22155 or SVEN_RS01540 or SVEN_RS22740 or SVEN_RS00585 or SVEN_RS27650 or SVEN_RS26525 or SVEN_RS00940 or SVEN_RS16190 or SVEN_RS02380 or SVEN_RS33565 or SVEN_RS15285 or SVEN_RS26455 | -
ornithine transaminase | 2-Oxoglutarate + Ornithine -> L-Glutamate 5-semialdehyde + L-Glutamate | cytoplasm | 2.6.1.13 | SVEN_RS27175 or SVEN_RS05725 or SVEN_RS26385 or SVEN_RS31975 or SVEN_RS34995 or SVEN_RS01080 or SVEN_RS16710 or SVEN_RS26500 or SVEN_RS27085 or SVEN_RS30585 or SVEN_RS22390 | -
adenosylmethionine decarboxylase | S-Adenosyl-L-methionine + H+ -> CO2 + S-Adenosylmethioninamine | cytoplasm | 4.1.1.50 | - | -
aminopropylcadaverine synthase | S-Adenosylmethioninamine + 1,5-Diaminopentane -> N-3-aminopropyl-1,5-diaminopentane + 5-Methylthioadenosine + H+ | cytoplasm | 2.5.1, 2.5.1.16 | SVEN_RS16900 | -
methylthioadenosine nucleosidase | 5-Methylthioadenosine + H2O -> Adenine + 5-Methylthio-D-ribose | cytoplasm | 3.2.2.16, 3.2.2.9 | SCO5431 | -
agmatine deiminase | Agmatine + H2O -> N-Carbamoylputrescine + Ammonium | cytoplasm | - | SVEN_RS35165 or SVEN_RS35135 or SVEN_RS35120 or SVEN_RS25830 | -
N-carbamoylputrescine amidase | N-Carbamoylputrescine + 2 H+ + H2O -> CO2 + Ammonium + Putrescine | cytoplasm | - | SVEN_RS30580 | -
agmatinase | Agmatine + H2O -> Urea + Putrescine | cytoplasm | 3.5.3.11 | SVEN_RS12570 | -
urease | 2 H+ + H2O + Urea -> CO2 + 2 Ammonium | cytoplasm | 3.5.1.5 | (SVEN_RS04030 and SVEN_RS04035 and SVEN_RS04040) or (SCO5525 and SVEN_RS04030) | -
aminopeptidase (pro-gly) | H2O + L-Prolinylglycine -> L-Proline + Glycine | cytoplasm | - | SVEN_RS11905 or SVEN_RS11955 or SVEN_RS08090 or SVEN_RS11905 or SVEN_RS11955 or SVEN_RS08090 | -
carbamoyl-phosphate synthase (glutamine-hydrolysing) | 2 ATP + L-Glutamine + H2O + Bicarbonate -> L-Glutamate + 2 ADP + Phosphate + Carbamoyl phosphate + 2 H+ | cytoplasm | 6.3.5.5 | SVEN_RS05265 and SVEN_RS05270 | -
L-hydroxyproline reductase (NADP) | 2 H+ + NADPH + L-1-Pyrroline-3-hydroxy-5-carboxylate -> trans-4-Hydroxy-L-proline + NADP+ | cytoplasm | 1.5.1.12, 1.5.1.2 | SVEN_RS15820 | -
L-1-pyrroline-3-hydroxy-5-carboxylate dehydrogenase | NAD+ + L-1-Pyrroline-3-hydroxy-5-carboxylate + 2 H2O -> H+ + L-erythro-4-Hydroxyglutamate + NADH | cytoplasm | 1.2.1.88, 1.5.1, 1.5.1.12 | SVEN_RS25780 | -

Subsystem: Arginine and Proline Metabolism